One subsystem of Gut microbiome atlas model msp_0800, a genome-scale metabolic model of Eggerthella sp. 51 9 & CAG:209 (metagenomic species pangenome msp_0800): 16 reactions.
The model file names no subsystems; reactions are grouped by the subsystem or pathway that their identifiers have in BiGG, VMH, KEGG or MetaCyc, so a group may be only a fragment of its pathway.

reaction | equation | compartment | EC | gene rule | PMID
L-Tyrosine:tRNA(Tyr) ligase (AMP-forming) | ATP + H+ + L-Tyrosine + tRNA(Tyr) -> PPi + AMP + L-Tyrosyl-tRNA(Tyr) | cytosol | 6.1.1.1 | - | -
L-Alanine:tRNA(Ala) ligase (AMP-forming) | ATP + L-Alanine + H+ + tRNA(Ala) -> PPi + AMP + L-Alanyl-tRNA | cytosol | 6.1.1.7 | - | -
L-Arginine:tRNA(Arg) ligase (AMP-forming) | ATP + L-Arginine + H+ + tRNA(Arg) -> PPi + AMP + L-Arginyl-tRNA | cytosol | 6.1.1.19 | - | -
L-Cysteine:tRNA(Cys) ligase (AMP-forming) | ATP + H+ + L-Cysteine + tRNA(Cys) -> PPi + AMP + L-Cysteinyl-tRNA(Cys) | cytosol | 6.1.1.16 | - | -
Glycine:tRNA(Gly) ligase (AMP-forming) | ATP + Glycine + H+ + tRNA(Gly) -> PPi + AMP + Glycyl-tRNA(Gly) | cytosol | 6.1.1.14 | - | -
L-Histidine:tRNA(His) ligase (AMP-forming) | ATP + H+ + L-Histidine + tRNA(His) -> PPi + AMP + L-Histidyl-tRNA(His) | cytosol | 6.1.1.21 | - | -
L-Isoleucine:tRNA(Ile) ligase (AMP-forming) | ATP + H+ + L-Isoleucine + tRNA(Ile) -> PPi + AMP + L-Isoleucyl-tRNA(Ile) | cytosol | 6.1.1.5 | - | -
L-Leucine:tRNA(Leu) ligase (AMP-forming) | ATP + H+ + L-Leucine + tRNA(Leu) -> PPi + AMP + L-Leucyl-tRNA | cytosol | 6.1.1.4 | - | -
L-Methionine:tRNAMet ligase (AMP-forming) | ATP + L-Methionine + H+ + tRNA(Met) -> PPi + AMP + L-Methionyl-tRNA | cytosol | 6.1.1.10 | - | -
L-Phenylalanine:tRNA(Ala) ligase (AMP-forming) | ATP + L-Phenylalanine + H+ + tRNA(Phe) -> PPi + AMP + L-Phenylalanyl-tRNA(Phe) | cytosol | 6.1.1.20 | - | -
L-Proline:tRNA(Pro) ligase (AMP-forming) | ATP + H+ + L-Proline + tRNA(Pro) -> PPi + AMP + L-Prolyl-tRNA(Pro) | cytosol | 6.1.1.15 | - | -
L-Serine:tRNA(Ser) ligase (AMP-forming) | ATP + L-Serine + tRNA(Ser) -> PPi + AMP + L-Seryl-tRNA(Ser) | cytosol | 6.1.1.11 | - | -
L-Threonine:tRNA(Thr) ligase (AMP-forming) | ATP + L-Threonine + tRNA(Thr) -> PPi + AMP + L-Threonyl-tRNA(Thr) | cytosol | 6.1.1.3 | - | -
L-Tryptophan -tRNA(Trp) ligase (AMP-forming) | ATP + L-Tryptophan + H+ + tRNA(Trp) -> PPi + AMP + L-Tryptophanyl-tRNA(Trp) | cytosol | 6.1.1.2 | - | -
L-Valine:tRNAVal ligase (AMP-forming) | ATP + H+ + L-Valine + tRNA(Val) -> PPi + AMP + L-Valyl-tRNA(Val) | cytosol | 6.1.1.9 | - | -
L-Aspartate:tRNA(Asp) ligase (AMP-forming) | ATP + L-Aspartate + H+ + tRNA(Asp) -> PPi + AMP + L-Aspartyl-tRNA(Asp) | cytosol | 6.1.1.12, 6.1.1.23 | - | -

Subsystem: Aminoacyl-tRNA biosynthesis